Phosphotransferase system (PTS) - Labrenzia sp. PHM005
KEGG pathway labp02060
Organism: Labrenzia sp. PHM005 (Prokaryotes > Bacteria > Alphaproteobacteria > Labrenzia)
The steps and any description are KEGG's general ones. This genome's genes are matched to them by orthology.
Class: Environmental Information Processing > Membrane transport

Interactions and regulation (reference wiring, genes placed by orthology)
* FJ695_01565 [ptsH] activates FJ695_01570 [manXa] by phosphorylation.
* FJ695_01570 [manXa] is linked to D-Mannose 6-phosphate (relation type not given).
* D-Mannose is linked to FJ695_01570 [manXa] (relation type not given).
* Nitrogen is linked to ptsN (relation type not given).

Genes
* FJ695_01565: HPr family phosphocarrier protein [K02784]
* FJ695_01570: PTS sugar transporter subunit IIA [K02793; EC 2.7.1.191]
* ptsP (FJ695_06985): phosphoenolpyruvate--protein phosphotransferase [K08484; EC 2.7.3.9]
* ptsN (FJ695_01090): PTS IIA-like nitrogen regulatory protein PtsN [K02806; EC 2.7.1.-]
